nitratereductionVI(assimilatory) in Zea mays
Subsystem of PlantCoreMetabolism v1.3.0 (sshameer/Sorghum), a genome-scale metabolic model of Zea mays. It holds 4 reactions and 16 genes.

- 8 H+ + 6 Reduced_ferredoxins + Nitrite => 2 H2O + 6 Oxidized_ferredoxins + NH3 in the plastid. FERREDOXIN--NITRITE-REDUCTASE-RXN:Ferredoxin--nitrite reductase (EC 1.7.7.1), encoded by Zm00001d052164 or Zm00001d018161 or Zm00001d052165 or Zm00001d032085 or Zm00001d049977.
- 0.65 ATP + 0.35 aATP + L-Glutamate + NH3 => 0.7 Pi + 0.5 ADP + 0.3 aPi + L-Glutamine + 0.55 H+ + 0.5 aADP in the cytoplasm. GLUTAMINESYN-RXN:Glutamate--ammonia ligase (EC 6.3.1.2), encoded by Zm00001d051804 or Zm00001d031055 or Zm00001d032815 or Zm00001d047936 or Zm00001d021367 or Zm00001d048050 or Zm00001d017958 or Zm00001d033947 or Zm00001d028260 or Zm00001d044569 or Zm00001d033747.
- 0.9 ATP + L-Glutamate + 0.1 aATP + NH3 => L-Glutamine + 0.9 H+ + 0.8 ADP + Pi + 0.2 aADP in the mitochondrion. GLUTAMINESYN-RXN:Glutamate--ammonia ligase (EC 6.3.1.2), encoded by Zm00001d051804 or Zm00001d031055 or Zm00001d032815 or Zm00001d047936 or Zm00001d021367 or Zm00001d048050 or Zm00001d017958 or Zm00001d033947 or Zm00001d028260 or Zm00001d044569 or Zm00001d033747.
- NH3 + 0.9 ATP + L-Glutamate + 0.1 aATP => 0.8 ADP + 0.9 H+ + L-Glutamine + Pi + 0.2 aADP in the plastid. GLUTAMINESYN-RXN:Glutamate--ammonia ligase (EC 6.3.1.2), encoded by Zm00001d051804 or Zm00001d031055 or Zm00001d032815 or Zm00001d047936 or Zm00001d021367 or Zm00001d048050 or Zm00001d017958 or Zm00001d033947 or Zm00001d028260 or Zm00001d044569 or Zm00001d033747.